One subsystem of AGORA2 Staphylococcus aureus subsp aureus 21342, a genome-scale metabolic model of Staphylococcus aureus subsp aureus 21342, version 2.01: 5 reactions and 5 genes.

- Coenzyme A + proton + Hydroxymethylglutaryl-CoA <=> Acetoacetyl-CoA + Acetyl-CoA + Water in the cytosol. Hydroxymethylglutaryl CoA synthase (EC 2.3.3.10), encoded by SA21342_RS04715.
- ATP + (R)-mevalonate => (R)-5-phosphonatomevalonate(3-) + ADP + proton in the cytosol. Mevalonate Kinase (ATP) Cytosol, encoded by SA21342_RS15590.
- (R)-5-phosphonatomevalonate(3-) + ATP => (R)-5-Diphosphomevalonate + ADP in the cytosol. Phosphomevalonate Kinase, Cytosol, encoded by SA21342_RS15600.
- (R)-5-Diphosphomevalonate + ATP => ADP + Carbon dioxide + Isopentenyl diphosphate + hydrogenphosphate in the cytosol. Diphosphomevalonate Decarboxylase, Cytosol, encoded by SA21342_RS15595.
- Isopentenyl diphosphate <=> Dimethylallyl diphosphate in the cytosol. Isopentenyl-Diphosphate D-Isomerase (EC 5.3.3.2), encoded by SA21342_RS07875.

Subsystem: Squalene and cholesterol synthesis